One subsystem of MGYG000318321.gff (ParkinsonLab/ChickenGIT_modeling), a genome-scale metabolic model of an organism or community that the file does not name: 8 reactions and 2 genes.

reaction | equation | compartment | EC | gene rule | PMID
acetyl-CoA:oxaloacetate C-acetyltransferase (thioester-hydrolysing) | H2O + Acetyl-CoA + Oxaloacetate → H+ + CoA + Citrate | cytosol | 2.3.3.3, 2.3.3.16, 2.3.3.1, 4.1.3.7 | MGYG000318321_1_159840_158509 | -
citrate hydroxymutase | Citrate ⇌ Isocitrate | cytosol | 4.2.1.3, 4.2.1.4 | MGYG000318321_7_52417_50288 | -
isocitrate hydro-lyase (cis-aconitate-forming) | Isocitrate ⇌ H2O + cis-Aconitate | cytosol | 4.2.1.3, 4.2.1.4 | MGYG000318321_7_52417_50288 | -
citrate hydro-lyase (cis-aconitate-forming) | Citrate ⇌ H2O + cis-Aconitate | cytosol | 4.2.1.3, 4.2.1.4 | MGYG000318321_7_52417_50288 | -
isocitrate hydro-lyase (cis-aconitate-forming) | D-threo-Isocitric acid ⇌ H2O + cis-Aconitate | cytosol | 4.2.1.3, 4.2.1.4 | MGYG000318321_7_52417_50288 | -
isocitrate hydro-lyase (cis-aconitate-forming) | D-erythro-Isocitric acid ⇌ H2O + cis-Aconitate | cytosol | 4.2.1.3, 4.2.1.4 | MGYG000318321_7_52417_50288 | -
citrate hydroxymutase | Citrate ⇌ D-threo-Isocitric acid | cytosol | 4.2.1.3, 4.2.1.4 | MGYG000318321_7_52417_50288 | -
citrate hydroxymutase | Citrate ⇌ D-erythro-Isocitric acid | cytosol | 4.2.1.3, 4.2.1.4 | MGYG000318321_7_52417_50288 | -

Genes: MGYG000318321_1_159840_158509, MGYG000318321_7_52417_50288

Subsystem: glyoxylate cycle